One subsystem of Enterobacter-Hormaechei (paromita98/RECONSTRUCTION-OF-GENOME-SCALE-METABOLIC-MODEL), a genome-scale metabolic model of Enterobacter hormaechei: 3 reactions and 1 gene.

reaction | equation | compartment | EC | gene rule | PMID
pyridoxal-5'-phosphate phosphohydrolase | H2O + Pyridoxal phosphate → Phosphate + Pyridoxal | cytosol | 3.1.3.74 | NZ_CP035385_1_1362228_1361413 | -
pyridoxine-5'-phosphate phosphohydrolase | H2O + Pyridoxine phosphate → Phosphate + Pyridoxol | cytosol | 3.1.3.74 | NZ_CP035385_1_1362228_1361413 | -
pyridoxamine-5'-phosphate phosphohydrolase | H2O + Pyridoxamine phosphate → Phosphate + PM | cytosol | 3.1.3.74 | NZ_CP035385_1_1362228_1361413 | -

Subsystem: ginkgotoxin biosynthesis